# Tyrosine metabolism - Pseudomonas aeruginosa LESB58
KEGG pathway pag00350
Organism: Pseudomonas aeruginosa LESB58 (Prokaryotes > Bacteria > other Gammaproteobacteria > Pseudomonas)
Genes are placed on KEGG's reference pathway by orthology. The organism may not use every step.
Class: Metabolism > Amino acid metabolism

Tyrosine degradation, tyrosine => homogentisate (module M00044, complete in this genome)
(1) L-Tyrosine <=> 3-(4-Hydroxyphenyl)pyruvate. L-Tyrosine + 2-Oxoglutarate <=> 3-(4-Hydroxyphenyl)pyruvate + L-Glutamate (R00734, EC 2.6.1.1, 2.6.1.57, 2.6.1.9). Catalysed by aspartate aminotransferase: phhC (PLES_44461); histidinol-phosphate aminotransferase: hisC2 (PLES_19031), PLES_27631, hisC1 (PLES_48261); aromatic-amino-acid transaminase: PLES_19201.
(2) 3-(4-Hydroxyphenyl)pyruvate => Homogentisate. 3-(4-Hydroxyphenyl)pyruvate + Oxygen <=> Homogentisate + CO2 (R02521, EC 1.13.11.27). Catalysed by 4-hydroxyphenylpyruvate dioxygenase: hpd (PLES_44511).
(3) Homogentisate => 4-Maleylacetoacetate. Homogentisate + Oxygen <=> 4-Maleylacetoacetate (R02519, EC 1.13.11.5). Catalysed by homogentisate 1,2-dioxygenase: hmgA (PLES_33141).
(4) 4-Maleylacetoacetate <=> 4-Fumarylacetoacetate (R03181, EC 5.2.1.2). Catalysed by maleylacetoacetate isomerase: PLES_28231, maiA (PLES_33161).
(5) 4-Fumarylacetoacetate => Acetoacetate + Fumarate. Acetoacetate + Fumarate <=> 4-Fumarylacetoacetate + H2O (R01364, EC 3.7.1.2). Catalysed by fumarylacetoacetase: fahA (PLES_33151).

Homoprotocatechuate degradation, homoprotocatechuate => 2-oxohept-3-enedioate (module M00533, complete in this genome)
(1) 3,4-Dihydroxyphenylacetate <=> 2-Hydroxy-5-carboxymethylmuconate semialdehyde. 3,4-Dihydroxyphenylacetate + Oxygen <=> 2-Hydroxy-5-carboxymethylmuconate semialdehyde (R03303, EC 1.13.11.15). Catalysed by 3,4-dihydroxyphenylacetate 2,3-dioxygenase: hpcB (PLES_08471).
(2) 2-Hydroxy-5-carboxymethylmuconate semialdehyde <=> 5-Carboxymethyl-2-hydroxymuconate. 2-Hydroxy-5-carboxymethylmuconate semialdehyde + NAD+ + H2O <=> 5-Carboxymethyl-2-hydroxymuconate + NADH + H+ (R04418, EC 1.2.1.60). Catalysed by 5-carboxymethyl-2-hydroxymuconic-semialdehyde dehydrogenase: hpcC (PLES_08481).
(3) 5-Carboxymethyl-2-hydroxymuconate <=> 5-Carboxy-2-oxohept-3-enedioate (R04379, EC 5.3.3.10). Catalysed by 5-carboxymethyl-2-hydroxymuconate isomerase: hpcD (PLES_08461), PLES_33571.
(4) 5-Carboxy-2-oxohept-3-enedioate => 2-Hydroxyhepta-2,4-dienedioate. 5-Carboxy-2-oxohept-3-enedioate <=> 2-Hydroxyhepta-2,4-dienedioate + CO2 (R04380, EC 4.1.1.68). Catalysed by 5-oxopent-3-ene-1,2,5-tricarboxylate decarboxylase / 2-hydroxyhepta-2,4-diene-1,7-dioate isomerase: PLES_08491, PLES_08501.
(5) 2-Hydroxyhepta-2,4-dienedioate <=> 2-Oxohept-3-enedioate. 2-Oxohept-3-enedioate <=> 2-Hydroxyhepta-2,4-dienedioate (R04134, EC 5.3.3.-). Catalysed by 5-oxopent-3-ene-1,2,5-tricarboxylate decarboxylase / 2-hydroxyhepta-2,4-diene-1,7-dioate isomerase: PLES_08491, PLES_08501.

Further reactions
* 3,4-Dihydroxyphenylacetaldehyde => 3,4-Dihydroxyphenylacetate. 3,4-Dihydroxyphenylacetaldehyde + NAD+ + H2O <=> 3,4-Dihydroxyphenylacetate + NADH + H+ (R03300, EC 1.2.1.39). Catalysed by phenylacetaldehyde dehydrogenase: PLES_09031.
* Tyramine => 4-Hydroxyphenylacetaldehyde. Tyramine + H2O + Oxygen <=> 4-Hydroxyphenylacetaldehyde + Ammonia + Hydrogen peroxide (R02382, EC 1.4.3.4). Catalysed by monoamine oxidase: PLES_04191.
* 4-Hydroxyphenylacetaldehyde <=> 4-Hydroxyphenylacetate. 4-Hydroxyphenylacetaldehyde + NAD+ + H2O <=> 4-Hydroxyphenylacetate + NADH + H+ (R02695, EC 1.2.1.39). Catalysed by phenylacetaldehyde dehydrogenase: PLES_09031.
* 2,5-Dihydroxybenzoate => Maleylpyruvate. 2,5-Dihydroxybenzoate + Oxygen <=> Maleylpyruvate (R02656, EC 1.13.11.4). Catalysed by gentisate 1,2-dioxygenase: gtdA (PLES_28261).
* 3-Fumarylpyruvate => Pyruvate + Fumarate. 3-Fumarylpyruvate + H2O <=> Fumarate + Pyruvate (R01085, EC 3.7.1.20). Catalysed by fumarylpyruvate hydrolase: PLES_28251.
* 4-Hydroxyphenylacetate => 3,4-Dihydroxyphenylacetate. 4-Hydroxyphenylacetate + Oxygen + NADH + H+ <=> 3,4-Dihydroxyphenylacetate + NAD+ + H2O (R02698, EC 1.14.14.9). Catalysed by 4-hydroxyphenylacetate 3-monooxygenase: hpaA (PLES_08851); flavin reductase (NADH): hpaC (PLES_08841).
* 2-Hydroxyhepta-2,4-dienedioate => 2,4-Dihydroxyhept-2-enedioate. 2-Hydroxyhepta-2,4-dienedioate + H2O <=> 2,4-Dihydroxyhept-2-enedioate (R06897, EC 4.2.1.-). Catalysed by 2-oxo-hept-3-ene-1,7-dioate hydratase: hpcG (PLES_08441).
* 2,4-Dihydroxyhept-2-enedioate => Succinate semialdehyde. Succinate semialdehyde + Pyruvate <=> 2,4-Dihydroxyhept-2-enedioate (R01647, EC 4.1.2.52). Catalysed by 4-hydroxy-2-oxoheptanedioate aldolase: PLES_08431.
* Succinate semialdehyde => Succinate. Succinate semialdehyde + NAD+ + H2O <=> Succinate + NADH + H+ (R00713, EC 1.2.1.16). Catalysed by succinate-semialdehyde dehydrogenase / glutarate-semialdehyde dehydrogenase: gabD (PLES_02611).
* Succinate semialdehyde => Succinate. Succinate semialdehyde + NADP+ + H2O <=> Succinate + NADPH + H+ (R00714, EC 1.2.1.16, 1.2.1.79). Catalysed by succinate-semialdehyde dehydrogenase / glutarate-semialdehyde dehydrogenase: gabD.
* 2-Oxohept-3-enedioate => 2,4-Dihydroxyhept-2-enedioate. 2-Oxohept-3-enedioate + H2O <=> 2,4-Dihydroxyhept-2-enedioate (R04132, EC 4.2.1.-). Catalysed by 2-oxo-hept-3-ene-1,7-dioate hydratase: hpcG.
* Dopamine => 3,4-Dihydroxyphenylacetaldehyde. Dopamine + H2O + Oxygen <=> 3,4-Dihydroxyphenylacetaldehyde + Ammonia + Hydrogen peroxide (R04300, EC 1.4.3.4). Catalysed by monoamine oxidase: PLES_04191.
* 3-Methoxytyramine => 3-Methoxy-4-hydroxyphenylacetaldehyde. 3-Methoxytyramine + H2O + Oxygen <=> 3-Methoxy-4-hydroxyphenylacetaldehyde + Hydrogen peroxide + Ammonia (R04890, EC 1.4.3.4). Catalysed by monoamine oxidase: PLES_04191.
* L-Noradrenaline => 3,4-Dihydroxymandelaldehyde. L-Noradrenaline + H2O + Oxygen <=> 3,4-Dihydroxymandelaldehyde + Ammonia + Hydrogen peroxide (R02532, EC 1.4.3.4). Catalysed by monoamine oxidase: PLES_04191.
* L-Normetanephrine => 3-Methoxy-4-hydroxyphenylglycolaldehyde. L-Normetanephrine + H2O + Oxygen <=> 3-Methoxy-4-hydroxyphenylglycolaldehyde + Ammonia + Hydrogen peroxide (R04893, EC 1.4.3.4). Catalysed by monoamine oxidase: PLES_04191.
* L-Adrenaline => 3,4-Dihydroxymandelaldehyde. L-Adrenaline + H2O + Oxygen <=> 3,4-Dihydroxymandelaldehyde + Methylamine + Hydrogen peroxide (R02919, EC 1.4.3.4). Catalysed by monoamine oxidase: PLES_04191.
* L-Metanephrine => 3-Methoxy-4-hydroxyphenylglycolaldehyde. L-Metanephrine + H2O + Oxygen <=> 3-Methoxy-4-hydroxyphenylglycolaldehyde + Hydrogen peroxide + Methylamine (R04894, EC 1.4.3.4). Catalysed by monoamine oxidase: PLES_04191.
* 3-Hydroxyphenylacetate => 3,4-Dihydroxyphenylacetate. 3-Hydroxyphenylacetate + Oxygen + NADH + H+ <=> 3,4-Dihydroxyphenylacetate + NAD+ + H2O (R03299, EC 1.14.14.9). Catalysed by 4-hydroxyphenylacetate 3-monooxygenase: hpaA; flavin reductase (NADH): hpaC.
* 3,4-Dihydroxyphenylethyleneglycol <=> 3,4-Dihydroxymandelaldehyde. 3,4-Dihydroxyphenylethyleneglycol + NAD+ <=> 3,4-Dihydroxymandelaldehyde + NADH + H+ (R04880, EC 1.1.1.1). Catalysed by S-(hydroxymethyl)glutathione dehydrogenase / alcohol dehydrogenase: adhC (PLES_14061); alcohol dehydrogenase, propanol-preferring: adhA (PLES_58221).

Compounds on the reference map, across all species
Pyruvate; Succinate; L-Tyrosine; Fumarate; Phenol; Acetoacetate; Succinate semialdehyde; 3,4-Dihydroxy-L-phenylalanine; Tyramine; Hydroquinone; Homogentisate; L-Noradrenaline; 2,5-Dihydroxybenzoate; 4-Hydroxyphenylacetate; L-Adrenaline; 4-Coumarate; Dopaquinone; 4-Maleylacetoacetate; 3,5-Diiodo-L-tyrosine; 4-Fumarylacetoacetate; 3,4-Dihydroxyphenylacetate; 3-(4-Hydroxyphenyl)pyruvate; Maleic acid; L-Dopachrome; Thyroxine; Rosmarinate; Maleylpyruvate; N-Methyltyramine; Triiodothyronine; 3-Fumarylpyruvate; 3-Iodo-L-tyrosine; 2-Oxohept-3-enedioate; 4-Chlorophenylacetate; Dopamine; 4-Hydroxyphenylacetaldehyde; (R)-3-(4-Hydroxyphenyl)lactate; 3,4-Dihydroxyphenylacetaldehyde; 3-(3,4-Dihydroxyphenyl)pyruvate; 5-Carboxy-2-oxohept-3-enedioate; 5,6-Dihydroxyindole-2-carboxylate; 5-Carboxymethyl-2-hydroxymuconate; 3-Amino-3-(4-hydroxyphenyl)propanoate; 2-Hydroxy-5-carboxymethylmuconate semialdehyde; 4-(L-Alanin-3-yl)-2-hydroxy-cis,cis-muconate 6-semialdehyde; 5-(L-Alanin-3-yl)-2-hydroxy-cis,cis-muconate 6-semialdehyde; 4-Hydroxyphenylacetyl-CoA; 2-Hydroxy-3-(4-hydroxyphenyl)propenoate; 3,4-Dihydroxyphenylethyleneglycol; 3,4-Dihydroxymandelaldehyde; 5,6-Dihydroxyindole; Indole-5,6-quinone; 3,4-Dihydroxymandelate; 3-Methoxy-4-hydroxyphenylacetaldehyde; Homovanillate; 3-Methoxy-4-hydroxyphenylglycolaldehyde; 3-Methoxy-4-hydroxymandelate; Gentisate aldehyde; 3-Methoxytyramine; L-Metanephrine; L-Normetanephrine; 3-Hydroxyphenylacetate; 3-Methoxy-4-hydroxyphenylethyleneglycol; 4-Hydroxyphenylacetylglutamic acid; p-Hydroxyphenylacetylglycine; 2-Hydroxyhepta-2,4-dienedioate; 2-Carboxy-2,3-dihydro-5,6-dihydroxyindole; 4-Hydroxyphenylethanol; Salidroside; Stizolobate; Stizolobinate; Hordenine; 2,4-Dihydroxyhept-2-enedioate; 3,4-Dihydroxyphenylpropanoate; Cysteinyldopa; Phaeomelanin; Eumelanin; 5,6-Indolequinone-2-carboxylic acid; (R)-3-(3,4-Dihydroxyphenyl)lactate

Modules complete in this genome
* Tyrosine degradation, tyrosine => homogentisate (M00044)
* Homoprotocatechuate degradation, homoprotocatechuate => 2-oxohept-3-enedioate (M00533)

Related pathways
* Citrate cycle (TCA cycle); Phenylalanine metabolism; Phenylalanine, tyrosine and tryptophan biosynthesis; Pyruvate metabolism; Butanoate metabolism
